One subsystem of AGORA2 Streptococcus pneumoniae GA47179, a genome-scale metabolic model of Streptococcus pneumoniae GA47179, version 2.01: 3 reactions and 1 gene.

reaction | equation | compartment | EC | gene rule | PMID
Myo-Inositol 1-Phosphatase | Water + 1D-myo-inositol 1-phosphate(2-) => myo-inositol + hydrogenphosphate | cytosol | 3.1.3.25 | CN31_RS09555 | -
Myo-Inositol 3-Phosphatase | Water + 1D-myo-inositol 3-phosphate(2-) => myo-inositol + hydrogenphosphate | cytosol | 3.1.3.25 | CN31_RS09555 | -
Myo-Inositol 4-Phosphatase | Water + 1D-myo-inositol 4-phosphate(2-) => myo-inositol + hydrogenphosphate | cytosol | 3.1.3.25 | CN31_RS09555 | -

Subsystem: Inositol phosphate metabolism